One subsystem of 868129.3 (emmamglass/ProbioticsAndWomensHealth), a genome-scale metabolic model of Prevotella bivia DSM 20514: 5 reactions and 8 genes.
The model file names no subsystems; reactions are grouped by the subsystem or pathway that their identifiers have in BiGG, VMH, KEGG or MetaCyc, so a group may be only a fragment of its pathway.
The model names genes by KEGG entries, such as myl:C3E77_01360. These are probably homologs, not this organism's own genes.

- D-Glucose + ATP ⇌ D-glucose-6-phosphate + ADP + H+ in the cytosol. Hexokinase (EC 2.7.1.1, 2.7.1.2), encoded by myl:C3E77_01360 or pdn:HMPREF9137_1347 or pro:HMPREF0669_01079.
- Glucose-1-phosphate + TTP ⇌ PPi + dTDPglucose in the cytosol. Dttp:Alpha-D-Glucose-1-Phosphate Thymidylyltransferase (EC 2.7.7.24), encoded by pje:CRM71_04310 or xyl:ET495_09035.
- dTDPglucose → H2O + dTDP-4-oxo-6-deoxy-D-glucose in the cytosol. Dtdp-Glucose 4,6-Dehydratase (EC 4.2.1.46), encoded by pdn:HMPREF9137_1300.
- dTDP-4-oxo-6-deoxy-D-glucose ⇌ dTDP-4-oxo-L-rhamnose in the cytosol. dTDP-4-dehydro-6-deoxy-D-glucose 3,5-epimerase (EC 5.1.3.13), encoded by pfus:ADJ77_08765.
- NADPH + dTDP-4-oxo-L-rhamnose + H+ ⇌ NADP + dTDP-rhamnose in the cytosol. Dtdp-4-Dehydrorhamnose Reductase (EC 1.1.1.133), encoded by pmz:HMPREF0659_A5919.

Genes: pmz:HMPREF0659_A5919, myl:C3E77_01360, pdn:HMPREF9137_1347, pro:HMPREF0669_01079, pdn:HMPREF9137_1300, pje:CRM71_04310, xyl:ET495_09035, pfus:ADJ77_08765

Subsystem: Streptomycin biosynthesis